One subsystem of SGB_021 (petemeng/metagenomics-best-practices), a genome-scale metabolic model of an organism or community that the file does not name: 3 reactions and 3 genes.

1. 3-oxoadipate:NAD+ oxidoreductase, EC 1.3.1.32
   H+ + NADH + Maleylacetate -> NAD + 3-Oxoadipate  (cytosol)
   Genes: SGB_021__k141_1197_15 or SGB_021__k141_40548_2 or SGB_021__k141_45155_50

2. 3-oxoadipate:NADP+ oxidoreductase, EC 1.3.1.32
   H+ + NADPH + Maleylacetate -> NADP + 3-Oxoadipate  (cytosol)
   Genes: SGB_021__k141_1197_15 or SGB_021__k141_40548_2 or SGB_021__k141_45155_50

3. maleylacetate reductase, EC 1.3.1.32
   H+ + NADH + 5-Methylmaleylacetate -> NAD + 2-Methyl-3-oxoadipate  (cytosol)
   Genes: SGB_021__k141_1197_15 or SGB_021__k141_40548_2 or SGB_021__k141_45155_50

Subsystem: 3-chlorocatechol degradation I (ortho)